gallate degradation III (anaerobic) in an organism or community that the file does not name
Subsystem of GCA_003086385 (mjrimon/Sulfolobus-panGEM), a genome-scale metabolic model of an organism or community that the file does not name. It holds 3 reactions and 1 gene.
The model file names no subsystems; reactions are grouped by the subsystem or pathway that their identifiers have in BiGG, VMH, KEGG or MetaCyc, so a group may be only a fragment of its pathway.

1. (S)-3-Hydroxybutanoyl-CoA hydro-lyase (rxn02167_c0), EC 4.2.1.55
   (S)-3-Hydroxybutyryl-CoA <-> H2O + Crotonyl-CoA  (cytosol)
   Genes: gp_WP_011278446_1

2. (3R)-3-Hydroxybutanoyl-CoA hydro-lyase (rxn02168_c0), EC 4.2.1.55
   (R)-3-Hydroxybutanoyl-CoA <-> H2O + Crotonyl-CoA  (cytosol)
   Genes: gp_WP_011278446_1

3. rxn03874 (rxn03874_c0), EC 4.2.1.55
   H+ + H2O + Crotonyl-CoA <-> 3-Hydroxybutanoyl-CoA  (cytosol)
   Genes: gp_WP_011278446_1